Serine Biosynthesis in Sulfurimonas denitrificans DSM 1251
Subsystem of Thiomicrospira_denitrificans_ATCC_33889_SEED_model (yw595/SEED), a genome-scale metabolic model of Sulfurimonas denitrificans DSM 1251. It holds 3 reactions and 3 genes.

1. 3-Phospho-D-glycerate:NAD+ 2-oxidoreductase (rxn01101), EC 1.1.1.95
   NAD + 3-Phosphoglycerate ⇌ NADH + H+ + 3-Phosphonooxypyruvate  (cytosol)
   Genes: peg.1217

2. 3-Phosphoserine:2-oxoglutarate aminotransferase (rxn02914), EC 2.6.1.52
   2-Oxoglutarate + phosphoserine ⇌ L-Glutamate + 3-Phosphonooxypyruvate  (cytosol)
   Genes: peg.95

3. L-O-Phosphoserine phosphohydrolase (rxn00420), EC 3.1.3.3
   H2O + phosphoserine → Phosphate + L-Serine + H+  (cytosol)
   Genes: peg.1193

Genes: peg.1217, peg.95, peg.1193